# Sulfur relay system - Shewanella sp. MTB7
KEGG pathway shem04122
Organism: Shewanella sp. MTB7 (Prokaryotes > Bacteria > other Gammaproteobacteria > Shewanella)
Projected from a reference pathway through KEGG orthologs, so not all of it need apply to this organism.
Only part of this genome's gene assignments is listed here.
Class: Genetic Information Processing > Folding, sorting and degradation

Interactions and regulation (reference wiring, genes placed by orthology)
  moaD binds moeB.
  moaD activates moaE.
  tusB activates tusC.
  tusD activates tusC.

Genes
  mnmA (HWQ47_15055): tRNA-uridine 2-sulfurtransferase [K00566; EC 2.8.1.13]
  thiI (HWQ47_19950): tRNA uracil 4-sulfurtransferase [K03151; EC 2.8.1.4]
  thiS (HWQ47_14470): sulfur carrier protein [K03154]
  moaE (HWQ47_27025): molybdopterin synthase catalytic subunit [K03635; EC 2.8.1.12]
  moaD (HWQ47_27030): sulfur-carrier protein [K03636]
  moaC (HWQ47_27035): cyclic pyranopterin monophosphate synthase [K03637; EC 4.6.1.17]
  moaA (HWQ47_01150): GTP 3',8-cyclase [K03639; EC 4.1.99.22]
  moaA (HWQ47_27040): GTP 3',8-cyclase [K03639; EC 4.1.99.22]
  mog (HWQ47_27450): molybdopterin adenylyltransferase [K03831; EC 2.7.7.75]
  tusD (HWQ47_13805): tRNA 2-thiouridine synthesizing protein D [K07235; EC 2.8.1.-]
  tusC (HWQ47_13810): tRNA 2-thiouridine synthesizing protein C [K07236]
  tusB (HWQ47_13815): tRNA 2-thiouridine synthesizing protein B [K07237]
  moeB (HWQ47_26930): molybdopterin-synthase adenylyltransferase [K21029; EC 2.7.7.80]
